A KEGG organism pathway
Organism: Brevundimonas sp. SGAir0440 (Prokaryotes > Bacteria > Alphaproteobacteria > Brevundimonas)
Projected from a reference pathway through KEGG orthologs, so not all of it need apply to this organism.

[Genes]
  E7T10_04850: 30S ribosomal protein S1 [K02945]
  rpsB (E7T10_09245): 30S ribosomal protein S2 [K02967]
  rpsC (E7T10_11350): 30S ribosomal protein S3 [K02982]
  rpsD (E7T10_14195): 30S ribosomal protein S4 [K02986]
  E7T10_11295: 30S ribosomal protein S5 [K02988]
  E7T10_11495: 30S ribosomal protein S6 [K02990]
  rpsG (E7T10_08010): 30S ribosomal protein S7 [K02992]
  rpsH (E7T10_11310): 30S ribosomal protein S8 [K02994]
  rpsI (E7T10_09600): 30S ribosomal protein S9 [K02996]
  rpsJ (E7T10_11385): 30S ribosomal protein S10 [K02946]
  rpsK (E7T10_11260): 30S ribosomal protein S11 [K02948]
  E7T10_08005: 30S ribosomal protein S12 [K02950]
  rpsM (E7T10_11265): 30S ribosomal protein S13 [K02952]
  rpsN (E7T10_11315): 30S ribosomal protein S14 [K02954]
  rpsO (E7T10_01960): 30S ribosomal protein S15 [K02956]
  rpsP (E7T10_00480): 30S ribosomal protein S16 [K02959]
  rpsQ (E7T10_11335): 30S ribosomal protein S17 [K02961]
  rpsR (E7T10_11500): 30S ribosomal protein S18 [K02963]
  rpsS (E7T10_11360): 30S ribosomal protein S19 [K02965]
  E7T10_15630: 30S ribosomal protein S20 [K02968]
  rpsU (E7T10_06860): 30S ribosomal protein S21 [K02970]
  E7T10_07915: 50S ribosomal protein L1 [K02863]
  rplB (E7T10_11365): 50S ribosomal protein L2 [K02886]
  E7T10_11380: 50S ribosomal protein L3 [K02906]
  rplD (E7T10_11375): 50S ribosomal protein L4 [K02926]
  rplE (E7T10_11320): 50S ribosomal protein L5 [K02931]
  E7T10_11305: 50S ribosomal protein L6 [K02933]
  E7T10_07955: 50S ribosomal protein L7/L12 [K02935]
  E7T10_11505: 50S ribosomal protein L9 [K02939]
  E7T10_07950: 50S ribosomal protein L10 [K02864]
  rplK (E7T10_07910): 50S ribosomal protein L11 [K02867]
  rplM (E7T10_09595): 50S ribosomal protein L13 [K02871]
  rplN (E7T10_11330): 50S ribosomal protein L14 [K02874]
  E7T10_11285: 50S ribosomal protein L15 [K02876]
  rplP (E7T10_11345): 50S ribosomal protein L16 [K02878]
  E7T10_11250: 50S ribosomal protein L17 [K02879]
  E7T10_11300: 50S ribosomal protein L18 [K02881]
  E7T10_01290: 50S ribosomal protein L19 [K02884]
  rplT (E7T10_04200): 50S ribosomal protein L20 [K02887]
  rplU (E7T10_03890): 50S ribosomal protein L21 [K02888]
  E7T10_11355: 50S ribosomal protein L22 [K02890]
  E7T10_11370: 50S ribosomal protein L23 [K02892]
  E7T10_11325: 50S ribosomal protein L24 [K02895]
  E7T10_06780: 50S ribosomal protein L25/general stress protein Ctc [K02897]
  E7T10_03895: 50S ribosomal protein L27 [K02899]
  E7T10_15505: 50S ribosomal protein L28 [K02902]
  E7T10_11340: 50S ribosomal protein L29 [K02904]
  rpmD (E7T10_11290): 50S ribosomal protein L30 [K02907]
  E7T10_06935: 50S ribosomal protein L31 [K02909]
  E7T10_10160: 50S ribosomal protein L32 [K02911]
  rpmG (E7T10_07725): 50S ribosomal protein L33 [K02913]
  E7T10_01140: 50S ribosomal protein L34 [K02914]
  rpmI (E7T10_04195): 50S ribosomal protein L35 [K02916]
  E7T10_06660: 50S ribosomal protein L36 [K02919]
  E7T10_13090: 16S ribosomal RNA [K01977]
  E7T10_01440: 16S ribosomal RNA [K01977]
  E7T10_13075: 23S ribosomal RNA [K01980]
  E7T10_01425: 23S ribosomal RNA [K01980]
  rrf (E7T10_01420): 5S ribosomal RNA [K01985]
  rrf (E7T10_13070): 5S ribosomal RNA [K01985]

The pathway described above: Ribosome - Brevundimonas sp. SGAir0440
KEGG pathway brev03010
Class: Genetic Information Processing > Translation
